One subsystem of Lactobacillus reuteri CF48-3A (opencobra/cobratoolbox), a genome-scale metabolic model of Limosilactobacillus reuteri CF48-3A: 11 reactions and 5 genes.

reaction | equation | compartment | EC | gene rule | PMID
Maltodextrin glucosidase (dextrin) | Dextrin + 5 Water -> 6 D-glucose | cytosol | - | 525341.3.peg.286 | -
Maltose phosphorylase | Maltose + hydrogenphosphate <-> beta D-Glucose 1-phosphate + D-glucose | cytosol | - | 525341.3.peg.262 | -
alpha,alpha-Trehalose:orthophosphate beta-D-glucosyltransferase | hydrogenphosphate + Trehalose <-> beta D-Glucose 1-phosphate + D-glucose | cytosol | - | 525341.3.peg.262 | -
Isomaltose 6-alpha-D-glucanohydrolase | Water + Isomaltose, Brachiose -> 2 D-glucose | cytosol | - | 525341.3.peg.286 | -
Maltodextrin glucosidase (maltoheptaose) | Water + maltoheptaose -> D-glucose + Maltohexaose | cytosol | 3.2.1.20 | 525341.3.peg.286 | -
Maltodextrin glucosidase (maltohexaose) | Water + Maltohexaose -> D-glucose + maltopentaose | cytosol | 3.2.1.20 | 525341.3.peg.286 | -
Maltodextrin glucosidase (maltopentaose) | Water + maltopentaose -> D-glucose + Maltotetraose | cytosol | 3.2.1.20, 3.2.1.74 | 525341.3.peg.286 | -
Maltodextrin glucosidase (maltotetraose) | Water + Maltotetraose -> D-glucose + maltotriose | cytosol | - | 525341.3.peg.286 | -
Maltodextrin Glucosidase (Maltotriose) | Water + maltotriose -> D-glucose + Maltose | cytosol | 3.2.1.20 | 525341.3.peg.286 | -
Alpha-Glucosidase | Water + Maltose -> 2 D-glucose | cytosol | 3.2.1.20 | 525341.3.peg.1988 or 525341.3.peg.286 | -
maltose O-acetyltransferase | Acetyl-CoA + Maltose <-> Acetyl-maltose + Coenzyme A | cytosol | 2.3.1.79 | 525341.3.peg.1780 and 525341.3.peg.1781 | -

Subsystem: Starch and sucrose metabolism